Lactobacillus crustorum strain MN047 (Tjmoutinho/Lactobacillus): Methane metabolism
Organism: Companilactobacillus crustorum
3 reactions and 5 genes.
The model file names no subsystems; reactions are grouped by the subsystem or pathway that their identifiers have in BiGG, VMH, KEGG or MetaCyc, so a group may be only a fragment of its pathway.

reaction | equation | compartment | EC | gene rule | PMID
rxn00545_c: ATP:D-fructose-6-phosphate 1-phosphotransferase | ATP + D-fructose-6-phosphate ⇌ ADP + H+ + D-fructose-1,6-bisphosphate | cytosol | 2.7.1.11 | 392416_._4_._peg_._1161 or 392416_._4_._peg_._1494 | -
rxn00549_c: D-Fructose-1,6-bisphosphate 1-phosphohydrolase | H2O + D-fructose-1,6-bisphosphate → Phosphate + D-fructose-6-phosphate | cytosol | 3.1.3.11 | 392416_._4_._peg_._186 or 392416_._4_._peg_._256 | -
rxn00786_c: D-fructose-1,6-bisphosphate D-glyceraldehyde-3-phosphate-lyase (glycerone-phosphate-forming) | D-fructose-1,6-bisphosphate ⇌ Glycerone-phosphate + Glyceraldehyde3-phosphate | cytosol | 4.1.2.13 | 392416_._4_._peg_._1694 | -